Tryptophan synthesis in Burkholderia pseudomallei K96243
Subsystem of Burkholderia pseudomallei K96243 SEED model (ModelSEED/ProjectNotebooks), a genome-scale metabolic model of Burkholderia pseudomallei K96243. It holds 9 reactions and 8 genes.

1. Chorismate pyruvate-lyase (amino-accepting), EC 4.1.3.27
   L-Glutamine + Chorismate => Pyruvate + L-Glutamate + H+ + Anthranilate  (cytosol)
   Genes: peg.5692 and peg.5693

2. N-(5-Phospho-D-ribosyl)anthranilate:pyrophosphate, EC 2.4.2.18
   Anthranilate + PRPP => PPi + N-5-phosphoribosyl-anthranilate  (cytosol)
   Genes: peg.5694

3. N-(5-Phospho-beta-D-ribosyl)anthranilate ketol-isomerase, EC 5.3.1.24
   N-5-phosphoribosyl-anthranilate <=> 1-(2-carboxyphenylamino)-1-deoxyribulose 5-phosphate  (cytosol)
   Genes: peg.1748

4. 1-(2-Carboxyphenylamino)-1-deoxy-D-ribulose-5-phosphate, EC 4.1.1.48
   H+ + 1-(2-carboxyphenylamino)-1-deoxyribulose 5-phosphate => H2O + CO2 + Indoleglycerol phosphate  (cytosol)
   Genes: peg.5695

5. (1S,2R)-1-C-(indol-3-yl)glycerol 3-phosphate, EC 4.1.2.8
   Indoleglycerol phosphate <=> Glyceraldehyde3-phosphate + indol  (cytosol)
   Genes: peg.1745 and peg.1747

6. L-Serine hydro-lyase (adding indoleglycerol-phosphate), EC 4.2.1.20
   L-Serine + Indoleglycerol phosphate <=> H2O + L-Tryptophan + Glyceraldehyde3-phosphate  (cytosol)
   Genes: peg.1745 and peg.1747

7. L-Serine hydro-lyase (adding indoleglycerol-phosphate), EC 4.2.1.20
   L-Serine + indol <=> H2O + L-Tryptophan  (cytosol)
   Genes: peg.1745 and peg.1747

8. N-(5'-Phospho-D-ribosylformimino)-5-amino-1-, EC 5.3.1.16
   phosphoribosylformiminoaicar-phosphate <=> phosphoribulosylformimino-AICAR-phosphate  (cytosol)
   Genes: peg.5206

9. Chorismate pyruvate-lyase (amino-accepting), EC 4.1.3.27
   NH3 + Chorismate => H2O + Pyruvate + H+ + Anthranilate  (cytosol)
   Genes: peg.5692 and peg.5693

Genes: peg.5692, peg.5693, peg.5206, peg.1745, peg.1747, peg.1748, peg.5695, peg.5694